Lactobacillus lindneri strain TMW 1.1993 (Tjmoutinho/Lactobacillus): D-Glutamine and D-glutamate metabolism
Organism: Fructilactobacillus lindneri
3 reactions and 3 genes.
The model file names no subsystems; reactions are grouped by the subsystem or pathway that their identifiers have in BiGG, VMH, KEGG or MetaCyc, so a group may be only a fragment of its pathway.

1. glutamate racemase, EC 5.1.1.3
   L-Glutamate <-> D-Glutamate  (cytosol)
   Genes: 53444_._22_._peg_._1179 or 53444_._22_._peg_._444

2. UDP-N-acetylmuramoyl-L-alanine:D-glutamate ligase(ADP-forming), EC 6.3.2.9
   ATP + D-Glutamate + UDP-N-acetylmuramoyl-L-alanine -> ADP + Phosphate + H+ + UDP-N-acetylmuramoyl-L-alanyl-D-glutamate  (cytosol)
   Genes: 53444_._22_._peg_._840

3. UDP-N-acetylmuramate:L-alanine ligase (ADP-forming), EC 6.3.2.8
   ATP + L-Alanine + UDP-MurNAc -> ADP + Phosphate + H+ + UDP-N-acetylmuramoyl-L-alanine  (cytosol)